Amino acids and related molecules in Pseudomonas aeruginosa PAO1
Subsystem of Model Exported from COBRA Toolbox (medeirosfilho1/Integration-paeruginosa), a genome-scale metabolic model of Pseudomonas aeruginosa PAO1. It holds 5 reactions and 4 genes.
The model file names no subsystems; reactions are grouped by the subsystem or pathway that their identifiers have in BiGG, VMH, KEGG or MetaCyc, so a group may be only a fragment of its pathway.

1. Dihydroxy acid dehydratase  2 3 dihydroxy 3 methylpentanoate (DHAD3)
   (R)-2,3-Dihydroxy-3-methylpentanoate -> R 2 Oxo 3 methylpentanoate C6H9O3 + H2O  (cytoplasm)
   Genes: ilvD [PA0353]

2. Isoleucine dehydrogenase (ILEDHr_b), EC 1.4.1.20, 1.4.1.9
   R 2 Oxo 3 methylpentanoate C6H9O3 + H+ + Nicotinamide adenine dinucleotide - reduced + Ammonium -> H2O + L-Isoleucine + Nicotinamide adenine dinucleotide  (cytoplasm)
   Genes: ldh [PA3418]

3. Isoleucine dehydrogenase (ILEDHr_f), EC 1.4.1.20, 1.4.1.9
   H2O + L-Isoleucine + Nicotinamide adenine dinucleotide -> R 2 Oxo 3 methylpentanoate C6H9O3 + H+ + Nicotinamide adenine dinucleotide - reduced + Ammonium  (cytoplasm)
   Genes: ldh [PA3418]

4. 1 2 dihydroxy 3 keto 5 methylthiopentene dioxygenase  3 methylthiopropionate (DKMD3M)
   1 2 dihydroxy 3 keto 5 methylthiopentene C6H8O3S + O2 -> 3 Methylthiopropionate C4H7O2S + Carbon monoxide + Formate  (cytoplasm)
   Genes: PA1684

5. Formylmethionine deformylase (FMETDF), EC 3.5.1.31
   N Formyl L methionine C6H10NO3S + H2O -> Formate + L-Methionine  (cytoplasm)
   Genes: PA1122

Genes: ilvD, PA1684, PA1122, ldh